AGORA2 Escherichia coli O111 H8 str CVM9570: Drug metabolism
Organism: Escherichia coli O111 H8 str CVM9570
183 reactions and 3 genes.

reaction | equation | compartment | EC | gene rule | PMID
1HIBUP_S_GLCAASE: 1-hydroxy S-ibuprofen beta-glucuronidase | 1-hydroxy S-ibuprofen-glucuronide + Water -> 1-hydroxy S-ibuprofen + D-glucuronate + proton | cytosol | - | 1165945.3.4988_56.peg | -
1HMDGLUC_GLCAASE: 1-OH-midazolam-glucuronide beta-glucuronidase | 1-OH-midazolam-glucuronide + Water -> 1-OH-midazolam + D-glucuronate | cytosol | - | 1165945.3.4988_56.peg | -
2HATVACIDGLUC_GLCAASE: 2-hydroxy-atorvastatin-acyl-glucuronide beta-glucuronidase | 2-hydroxy-atorvastatin-acyl-glucuronide + Water -> 2-hydroxy-atorvastatin-acid / ortho-hydroxy-atorvastatin acid + D-glucuronate + proton | cytosol | - | 1165945.3.4988_56.peg | -
2HATVLACGLUC_GLCAASE: 2-hydroxy-atorvastatin-lactone-glucuronide beta-glucuronidase | 2-hydroxy-atorvastatin-lactone-glucuronide + Water -> 2-hydroxy-atorvastatin-lactone / ortho-hydroxy-atorvastatin lactone + D-glucuronate | cytosol | - | 1165945.3.4988_56.peg | -
2HIBUP_S_GLCAASE: 2-hydroxy-S-ibuprofen beta-glucuronidase | 2-hydroxy S-ibuprofen-glucuronide + Water -> 2-hydroxy-S-ibuprofen + D-glucuronate + proton | cytosol | - | 1165945.3.4988_56.peg | -
2OH_CBZ_GLC_GLCAASE: 2-Hydroxy Carbamazepine Glucuronide beta-glucuronidase | 2-Hydroxy Carbamazepine Glucuronide + Water -> 2-Hydroxycarbamazepine + D-glucuronate | cytosol | - | 1165945.3.4988_56.peg | -
2OH_MTZ_GLC_GLCAASE: 2-Hydroxymetronidazole Glucuronide beta-glucuronidase | 2-Hydroxymetronidazole Glucuronide + Water -> 2-Hydroxymetronidazole + D-glucuronate | cytosol | - | 1165945.3.4988_56.peg | -
3HIBUP_S_GLCAASE: 3-hydroxy S-ibuprofen beta-glucuronidase | 3-hydroxy S-ibuprofen-glucuronide + Water -> 3-hydroxy S-ibuprofen + D-glucuronate + proton | cytosol | - | 1165945.3.4988_56.peg | -
3OH_CBZ_GLC_GLCAASE: 3-Hydroxy Carbamazepine Glucuronide beta-glucuronidase | 3-Hydroxy Carbamazepine Glucuronide + Water -> 3-Hydroxycarbamazepine + D-glucuronate | cytosol | - | 1165945.3.4988_56.peg | -
3OH_DLOR_GLC_GLCAASE: 3-Hydroxydesloratadine Glucuronide beta-glucuronidase | 3-Hydroxydesloratadine Glucuronide + Water -> 3-Hydroxydesloratadine + D-glucuronate | cytosol | - | 1165945.3.4988_56.peg | -
3OH_MDEA_GLC_GLCAASE: 3-Hydroxy N-Desethylamiodarone Glucuronide (3-Hydroxy_MDEA_Glc) (M15) beta-glucuronidase | 3-Hydroxy N-Desethylamiodarone Glucuronide (3-Hydroxy_MDEA_Glc) (M15) + Water -> 3-Hydroxy N-Desethylamiodarone (3-Hydroxy_MDEA) (M8) + D-glucuronate | cytosol | - | 1165945.3.4988_56.peg | -
3OH_MXN_GLC_GLCAASE: 3-Hydroxymorphinan O-Glucuronide beta-glucuronidase | 3-Hydroxymorphinan O-Glucuronide + Water -> 3-Hydroxymorphinan + D-glucuronate | cytosol | - | 1165945.3.4988_56.peg | -
4DH_TPNO_1GLC_GLCAASE: 4-Dehydroxytempol 1-O-Glucuronide beta-glucuronidase | 4-Dehydroxytempol 1-O-Glucuronide + Water -> 4-Dehydroxytempol + D-glucuronate + proton | cytosol | - | 1165945.3.4988_56.peg | -
4HMDGLUC_GLCAASE: 4-OH-midazolam-glucuronide beta-glucuronidase | 4-OH-midazolam-glucuronide + Water -> 4-OH-midazolam + D-glucuronate | cytosol | - | 1165945.3.4988_56.peg | -
4OH_DCF_GLC_GLCAASE: 4-Hydroxydiclofenac Glucuronide beta-glucuronidase | 4-Hydroxydiclofenac Glucuronide + Water -> 4-Hydroxydiclofenac + D-glucuronate + proton | cytosol | - | 1165945.3.4988_56.peg | -
4OH_KP_GLC_GLCAASE: 4-Hydroxybenzyl Ketoprofen Glucuronide beta-glucuronidase | 4-Hydroxybenzyl Ketoprofen Glucuronide + Water -> 4-Hydroxybenzyl Ketoprofen + D-glucuronate + proton | cytosol | - | 1165945.3.4988_56.peg | -
4OH_LEVOLE_GLC_GLCAASE: 4-Hydroxy Levamisole Glucuronide beta-glucuronidase | 4-Hydroxy Levamisole Glucuronide + Water -> 4-Hydroxy Levamisole (M1) + D-glucuronate | cytosol | - | 1165945.3.4988_56.peg | -
4OH_METH_GLC_GLCAASE: 4-Hydroxymethamphetamine Glucuronide beta-glucuronidase | 4-Hydroxymethamphetamine Glucuronide + Water -> 4-Hydroxymethamphetamine + D-glucuronate + proton | cytosol | - | 1165945.3.4988_56.peg | -
4OH_PROPL_GLC_GLCAASE: 4-Hydroxypropranolol Glucuronide beta-glucuronidase | 4-Hydroxypropranolol Glucuronide + Water -> 4-Hydroxypropanolol + D-glucuronate | cytosol | - | 1165945.3.4988_56.peg | -
4OH_TRZ_GLC_GLCAASE: 4-Hydroxy Triazolam Glucuronide beta-glucuronidase | 4-Hydroxy Triazolam Glucuronide + Water -> 4-Hydroxytriazolam + D-glucuronate | cytosol | - | 1165945.3.4988_56.peg | -
4OH_VCZ_GLC_GLCAASE: 4-Hydroxyvoriconazole Glucuronide beta-glucuronidase | 4-Hydroxyvoriconazole Glucuronide + Water -> 4-Hydroxyvoriconazole + D-glucuronate + proton | cytosol | - | 1165945.3.4988_56.peg | -
56DFURADH: Dihydrouracil Dehydrogenase (NADP) (5,6-dihydro-fluorouracil) | 5,6-Dihydro-5-fluorouracil + Nicotinamide adenine dinucleotide phosphate <-> 5-Fluorouracil + proton + Nicotinamide adenine dinucleotide phosphate - reduced | cytosol | - | 1165945.3.541_36.peg | -
5OHFVSGLU_GLCAASE: 5-hydroxy-fluvastatin-glucuronide beta-glucuronidase | 5-hydroxy-fluvastatin-glucuronide + Water -> 5-hydroxy-fluvastatin + D-glucuronate | cytosol | - | 1165945.3.4988_56.peg | -
5OH_SULFP_GLC_GLCAASE: 5-Hydroxy-Sulfapyridine-O-Glucuronide beta-glucuronidase | 5-Hydroxy-Sulfapyridine-O-Glucuronide + Water -> 5-Hydroxy-Sulfapyridine + D-glucuronate + proton | cytosol | - | 1165945.3.4988_56.peg | -
6BHGLZGLC_GLCAASE: 6-beta-OH-gliclazide-glucuronide beta-glucuronidase | 6-beta-OH-gliclazide-glucuronide + Water -> 6-beta-OH-gliclazide + D-glucuronate | cytosol | - | 1165945.3.4988_56.peg | -
6OHFVSGLU_GLCAASE: 6-hydroxy-fluvastatin-glucuronide beta-glucuronidase | 6-hydroxy-fluvastatin-glucuronide + Water -> 6-hydroxy-fluvastatin + D-glucuronate | cytosol | - | 1165945.3.4988_56.peg | -
7BHGLZ_GLCAASE: 7-beta-OH-gliclazide beta-glucuronidase | 7-beta-OH-gliclazide-glucuronide + Water -> 7-beta-OH-gliclazide + D-glucuronate | cytosol | - | 1165945.3.4988_56.peg | -
7OH_EFV_GLC_GLCAASE: 7-hydroxy-Efavirenz Glucuronide beta-glucuronidase | 7-hydroxy-Efavirenz Glucuronide + Water -> 7-hydroxy-Efavirenz + D-glucuronate + proton | cytosol | - | 1165945.3.4988_56.peg | -
814DIOH_EFV_GLC_GLCAASE: 8 14-Dihydroxyefavirenz Glucuronide beta-glucuronidase | 8,14-Dihydroxyefavirenz Glucuronide + Water -> 8,14-Dihydroxyefavirenz + D-glucuronate + proton | cytosol | - | 1165945.3.4988_56.peg | -
8OH_EFV_GLC_GLCAASE: 8-hydroxy-Efavirenz Glucuronide beta-glucuronidase | 8-hydroxy-Efavirenz Glucuronide + Water -> 8-hydroxy-Efavirenz + D-glucuronate + proton | cytosol | - | 1165945.3.4988_56.peg | -
ACMPGLU_GLCAASE: Acetaminophen glucuronide beta-glucuronidase | Acetaminophen glucuronide + Water -> acetaminophen/ paracetamol + D-glucuronate | cytosol | - | 1165945.3.4988_56.peg | -
ACMP_GLC_GLCAASE: Acetaminophen Glucuronide beta-glucuronidase | Acetaminophen Glucuronide + Water -> acetaminophen/ paracetamol + D-glucuronate | cytosol | - | 1165945.3.4988_56.peg | -
AC_AMN_B_GLY_GLC_GLCAASE: Acetyl 4-Aminobenzoylglycine Glucuronide beta-glucuronidase | Acetyl 4-Aminobenzoylglycine Glucuronide + Water -> Acetyl 4-Aminobenzoylglycine + D-glucuronate | cytosol | - | 1165945.3.4988_56.peg | -
ALKP_R788epp: Glycerone Phosphate Phosphohydrolase (Fostamatinib), periplasmatic | O2 [periplasm] + R788 (Fostamatinib) [periplasm] -> Carbon dioxide [periplasm] + proton [cytosol] + hydrogenphosphate [cytosol] + R406 [periplasm] | several | - | - | -
ALPZ_4OH_GLC_GLCAASE: 4-Hydroxyalprazolam Glucuronide beta-glucuronidase | 4-Hydroxyalprazolam Glucuronide + Water -> 4-Hydroxyalprazolam + D-glucuronate | cytosol | - | 1165945.3.4988_56.peg | -
ALPZ_AOH_GLC_GLCAASE: Alpha-Hydroxyalprazolam Glucuronide beta-glucuronidase | Alpha-Hydroxyalprazolam Glucuronide + Water -> Alpha-Hydroxyalprazolam + D-glucuronate | cytosol | - | 1165945.3.4988_56.peg | -
AM14_GLC_GLCAASE: Desmethylalfentanil Glucuronide (AM14 Glucuronide) beta-glucuronidase | Desmethylalfentanil Glucuronide (AM14 Glucuronide) + Water -> Desmethylalfentanil (AM14) + D-glucuronate + proton | cytosol | - | 1165945.3.4988_56.peg | -
AM1CGLC_GLCAASE: AM1c-glucuronide (cyclosporine) beta-glucuronidase | AM1c-glucuronide (cyclosporine) + Water -> AM1c (cyclosporine) + D-glucuronate | cytosol | - | 1165945.3.4988_56.peg | -
AM5_GLC_GLCAASE: N-(4-Hydroxyphenyl)Propanamide Glucuronide (AM5 Glucuronide) beta-glucuronidase | N-(4-Hydroxyphenyl)Propanamide Glucuronide (AM5 Glucuronide) + Water -> N-(4-Hydroxyphenyl)Propanamide (AM5) + D-glucuronate + proton | cytosol | - | 1165945.3.4988_56.peg | -
AM6_GLC_GLCAASE: Desmethylnoralfentanil Glucuronide (AM6 Glucuronide) beta-glucuronidase | Desmethylnoralfentanil Glucuronide (AM6 Glucuronide) + Water -> Desmethylnoralfentanil (AM6) + D-glucuronate + proton | cytosol | - | 1165945.3.4988_56.peg | -
AMIO_C_GLC_GLCAASE: Carboxylamiodarone Glucuronide (M19) beta-glucuronidase | Carboxylamiodarone Glucuronide (M19) + Water -> Carboxylamiodarone (M12) + D-glucuronate + proton | cytosol | - | 1165945.3.4988_56.peg | -
AMIO_GLC_GLCAASE: Amiodarone Glucuronide (M16) beta-glucuronidase | Amiodarone Glucuronide (M16) + Water -> Amiodarone + D-glucuronate + proton | cytosol | - | 1165945.3.4988_56.peg | -
AMNTD_M6_GLC_GLCAASE: Amantadine M6 Glucuronide beta-glucuronidase | Amantadine M6 Glucuronide + Water -> Oxidation Product Of M3 M6 + D-glucuronate | cytosol | - | 1165945.3.4988_56.peg | -
AMN_B_GLY_GLC_GLCAASE: 4-Aminobenzoylglycine Glucuronide beta-glucuronidase | 4-Aminobenzoylglycine Glucuronide + Water -> 4-Aminobenzoylglycine + D-glucuronate | cytosol | - | 1165945.3.4988_56.peg | -
ATVACYLGLUC_GLCAASE: atorvastatin-acyl-glucuronide / G2 beta-glucuronidase | atorvastatin-acyl-glucuronide / G2 -> atorvastatin-lactone + D-glucuronate | cytosol | - | 1165945.3.4988_56.peg | -
ATVETHGLUC_GLCAASE: atorvastatin-ether-glucuronide -G1 beta-glucuronidase | atorvastatin-ether-glucuronide -G1 + 2 Water -> atorvastatin-acid + 2 D-glucuronate | cytosol | - | 1165945.3.4988_56.peg | -
ATVLACGLUC_GLCAASE: atorvastatin-lactone-ether-glucuronide / G3 beta-glucuronidase | atorvastatin-lactone-ether-glucuronide / G3 + Water -> atorvastatin-lactone + D-glucuronate | cytosol | - | 1165945.3.4988_56.peg | -
BHPM_GLC_GLCAASE: Bis-(P-Hydroxy-Phenyl)-Pyridyl-2-Methane Glucuronide beta-glucuronidase | Bis-(P-Hydroxy-Phenyl)-Pyridyl-2-Methane Glucuronide + Water -> (Bis-(P-Hydroxyphenyl)-Pyridyl-2-Methane + D-glucuronate + proton | cytosol | - | 1165945.3.4988_56.peg | -
BILR_M10_GLCAASE: BILR M10 beta-glucuronidase | BILR M10 + Water -> BILR 355 + D-glucuronate + proton | cytosol | - | 1165945.3.4988_56.peg | -
BILR_M12_GLCAASE: BILR M12 beta-glucuronidase | BILR M12 + Water -> BILR M7 + D-glucuronate + proton | cytosol | - | 1165945.3.4988_56.peg | -
BILR_M15_GLCAASE: BILR M15 beta-glucuronidase | BILR M15 + Water -> BILR M14 + D-glucuronate + proton | cytosol | - | 1165945.3.4988_56.peg | -
BILR_M16_GLCAASE: BILR M16 beta-glucuronidase | BILR M16 + Water -> BILR 355 + D-glucuronate + proton | cytosol | - | 1165945.3.4988_56.peg | -
BSN_GLC_GLCAASE: Bosentan Glucuronide beta-glucuronidase | Bosentan Glucuronide + Water -> Bosentan + D-glucuronate + proton | cytosol | - | 1165945.3.4988_56.peg | -
BZ_GLC_GLCAASE: Benzoic Acid Glucuronide beta-glucuronidase | Benzoic Acid Glucuronide + Water -> benzoate + D-glucuronate + proton | cytosol | - | 1165945.3.4988_56.peg | -
CAP_NRepp: Chloramphenicol Microbiota nitroreduction, periplasmatic | Chloramphenicol [periplasm] + proton [cytosol] + Nicotinamide adenine dinucleotide phosphate - reduced [cytosol] <-> Water [cytosol] + Nicotinamide adenine dinucleotide phosphate [cytosol] + Nitrosochloramphenicol [periplasm] | several | - | - | -
CARIBUP_S_GLCAASE: S-carboxy ibuprofen beta-glucuronidase | S-carboxy ibuprofen glucuronide + Water -> S-carboxy ibuprofen + D-glucuronate + proton | cytosol | - | 1165945.3.4988_56.peg | -
CBZ_GLC_GLCAASE: Carbamazepine Glucuronide beta-glucuronidase | Carbamazepine Glucuronide + Water -> Carbamazepine + D-glucuronate | cytosol | - | 1165945.3.4988_56.peg | -
CCOuqpp: Cytochrome Cbb3 oxidase (Ubiquinol), periplasmatic | 4 proton [cytosol] + 0.5 O2 [cytosol] + Ubiquinol-8 [cytosol] -> Water [cytosol] + 4 proton [periplasm] + Ubiquinone-8 [cytosol] | several | - | - | -
CD6168_GLC_GLCAASE: CD6168 Glucuronide beta-glucuronidase | CD6168 Glucuronide + Water -> CD6168 + D-glucuronate + 2 proton | cytosol | - | 1165945.3.4988_56.peg | -
CHLPHNCL_GLC_GLCAASE: Chloramphenicol 3-Glucuronide beta-glucuronidase | Chloramphenicol 3-Glucuronide + Water -> Chloramphenicol + D-glucuronate | cytosol | - | 1165945.3.4988_56.peg | -
CLCXB_C_GLC_GLCAASE: Carboxycelecoxib Glucuronide beta-glucuronidase | Carboxycelecoxib Glucuronide + Water -> Carboxycelecoxib + D-glucuronate + proton | cytosol | - | 1165945.3.4988_56.peg | -
CLCXB_GLC_GLCAASE: Celecoxib Glucuronide beta-glucuronidase | Celecoxib Glucuronide + Water -> Celecoxib + D-glucuronate | cytosol | - | 1165945.3.4988_56.peg | -
CLOBI_GLC_GLCAASE: Clopidogrel Acyl-Beta-D-Glucuronide beta-glucuronidase | Clopidogrel Acyl-Beta-D-Glucuronide + Water -> Clopidogrel Carboxylic Acid + D-glucuronate | cytosol | - | 1165945.3.4988_56.peg | -
CVM1GLUC_GLCAASE: cerivastatin-M1-glucuronide beta-glucuronidase | cerivastatin-M1-glucuronide + Water -> cerivastatin-M1 + D-glucuronate | cytosol | - | 1165945.3.4988_56.peg | -
CVM23GLUC_GLCAASE: cerivastatin-M23-glucuronide beta-glucuronidase | cerivastatin-M23-glucuronide + Water -> cerivastatin-M23 + D-glucuronate | cytosol | - | 1165945.3.4988_56.peg | -
CZP_NRepp: Clonazepam Microbiota nitroreduction, periplasmatic | Clonazepam [periplasm] + 3 proton [cytosol] + 3 Nicotinamide adenine dinucleotide phosphate - reduced [cytosol] <-> 7-Aminoclonazepam [periplasm] + 2 Water [cytosol] + 3 Nicotinamide adenine dinucleotide phosphate [cytosol] | several | - | - | -
DAA_GLC_GLCAASE: Deaminated Amiodarone Glucuronide (M14) beta-glucuronidase | Deaminated Amiodarone Glucuronide (M14) + Water -> Deaminated Amiodarone (M5) + D-glucuronate | cytosol | - | 1165945.3.4988_56.peg | -
DCF_GLC_GLCAASE: Diclofenac Acyl Glucuronide beta-glucuronidase | Diclofenac Acyl Glucuronide + Water -> Diclofenac + D-glucuronate + proton | cytosol | - | 1165945.3.4988_56.peg | -
DDEA_GLC_GLCAASE: Di-N-Desethylamiodarone Glucuronide Conjugate (DDEA_Glc) beta-glucuronidase | Di-N-Desethylamiodarone Glucuronide Conjugate (DDEA_Glc) + Water -> Di-N-Desethylamiodarone (DDEA) + D-glucuronate | cytosol | - | 1165945.3.4988_56.peg | -
DES_ASTZL_GLC_GLCAASE: Desmethylastemozole Glucuronide beta-glucuronidase | Desmethylastemozole Glucuronide + Water -> Desmethylastemizole + D-glucuronate | cytosol | - | 1165945.3.4988_56.peg | -
DIGOXIN_GLC_GLCAASE: Digoxin 16-Glucuronide beta-glucuronidase | Digoxin 16-Glucuronide + Water -> Digoxin + D-glucuronate + proton | cytosol | - | 1165945.3.4988_56.peg | -
DLB_GLC_GLCAASE: Deleobuvir Glucuronide beta-glucuronidase | Deleobuvir Glucuronide + Water -> Deleobuvir + D-glucuronate + 2 proton | cytosol | - | 1165945.3.4988_56.peg | -
DNPZ_M11_GLCAASE: Donepezil Metabolite M11 beta-glucuronidase | Donepezil Metabolite M11 + Water -> 6-O-Desmethyldonepezil + D-glucuronate | cytosol | - | 1165945.3.4988_56.peg | -
DNPZ_M12_GLCAASE: Donepezil Metabolite M12 beta-glucuronidase | Donepezil Metabolite M12 + Water -> 5-O-Desmethyl Donepezil + D-glucuronate | cytosol | - | 1165945.3.4988_56.peg | -
DNPZ_M13_GLCAASE: Donepezil Metabolite M13 beta-glucuronidase | Donepezil Metabolite M13 + Water -> Donepezil Metabolite M9 + D-glucuronate | cytosol | - | 1165945.3.4988_56.peg | -
DNPZ_M14_GLCAASE: Donepezil Metabolite M14 beta-glucuronidase | Donepezil Metabolite M14 + Water -> Donepezil Metabolite M9 + D-glucuronate | cytosol | - | 1165945.3.4988_56.peg | -
DOH_ETR_GLC_GLCAASE: Etravarine Dihydroxylated Glucuronide beta-glucuronidase | Etravarine Dihydroxylated Glucuronide + Water -> Etravarine Dihydroxylated (M4, M5, M6) + D-glucuronate + proton | cytosol | - | 1165945.3.4988_56.peg | -
DOH_VCZ_GLC_GLCAASE: Dihydroxyvoriconazole Glucuronide beta-glucuronidase | Dihydroxyvoriconazole Glucuronide + Water -> Dihydroxyvoriconazole + D-glucuronate + proton | cytosol | - | 1165945.3.4988_56.peg | -
DXO_GLC_GLCAASE: Dextrorphan O-Glucuronide beta-glucuronidase | Dextrorphan O-Glucuronide + Water -> Dextrorphan + D-glucuronate + proton | cytosol | - | 1165945.3.4988_56.peg | -
EFV_GLC_GLCAASE: Efavirenz Glucuronide beta-glucuronidase | Efavirenz Glucuronide + Water -> Efavirenz + D-glucuronate + proton | cytosol | - | 1165945.3.4988_56.peg | -
ELTR_GLC_GLCAASE: Eltrombopag Glucuronide (M2) beta-glucuronidase | Eltrombopag Glucuronide (M2) + Water -> Eltrombopag + D-glucuronate + proton | cytosol | - | 1165945.3.4988_56.peg | -
ELTR_M4_GLCAASE: Eltrombopag M4 (Glucuronide Conjugate) beta-glucuronidase | Eltrombopag M4 (Glucuronide Conjugate) + Water -> D-glucuronate + proton + Sb_Y (Intermediate Of M4) | cytosol | - | 1165945.3.4988_56.peg | -
ESTRADIOLGLC_GLCAASE: Estradiol-17-glucuronide beta-glucuronidase | 17beta-estradiol 3-glucosiduronic acid + Water -> Estradiol c + D-glucuronate + proton | cytosol | - | 1165945.3.4988_56.peg | -
ESTRIOLGLC_GLCAASE: Estriol-16-glucuronide beta-glucuronidase | 16-Glucuronide-estriol + Water -> Estriol c + D-glucuronate + proton | cytosol | - | 1165945.3.4988_56.peg | -
ESTRONEGLC_GLCAASE: Estrone-3-glucuronide beta-glucuronidase | estrone 3-glucosiduronic acid + Water -> Estrone cytosol + D-glucuronate + proton | cytosol | - | 1165945.3.4988_56.peg | -
EZTMB_GLC_GLCAASE: Ezetimibe Glucuronide beta-glucuronidase | Ezetimibe Glucuronide + Water -> Ezetimibe + D-glucuronate | cytosol | - | 1165945.3.4988_56.peg | -
FCSND: Cytosine Deaminase (5-Fluorocytosine) | 5-Fluorocytosine + Water + proton -> 5-Fluorouracil + Ammonium | cytosol | - | 1165945.3.819.peg | -
FCSNDepp: Cytosine Deaminase (5-Fluorocytosine), periplasmatic | 5-Fluorocytosine + Water + proton -> 5-Fluorouracil + Ammonium | periplasm | - | - | -
FVSGLUC_GLCAASE: fluvstatin-glucuronide beta-glucuronidase | fluvstatin-glucuronide + Water -> fluvastatin + D-glucuronate | cytosol | - | 1165945.3.4988_56.peg | -
FVSTETGLU_GLCAASE: des-isopropyl-dihydro-fluvastatin-tetranor-glucuronide beta-glucuronidase | des-isopropyl-dihydro-fluvastatin-tetranor-glucuronide + Water -> des-isopropyl-dihydro-fluvastatin-tetranor + D-glucuronate | cytosol | - | 1165945.3.4988_56.peg | -
GLTMN_GLC_GLCAASE: Galantamine Glucuronide beta-glucuronidase | Galantamine Glucuronide + Water -> D-glucuronate + Galantamine | cytosol | - | 1165945.3.4988_56.peg | -
GMFL_GLC_GLCAASE: Gemfibrozil 1-O-Beta-Glucuronide beta-glucuronidase | Gemfibrozil 1-O-Beta-Glucuronide + Water -> D-glucuronate + Gemfibrozil + proton | cytosol | - | 1165945.3.4988_56.peg | -
GMFL_MIII_GLC_GLCAASE: M3 Glucuronide beta-glucuronidase | M3 Glucuronide + Water -> D-glucuronate + Gemfibrozil M3 (Benzoic Acid Metabolite) + proton | cytosol | - | 1165945.3.4988_56.peg | -
GMFL_MII_GLC_GLCAASE: M2 Glucuronide beta-glucuronidase | M2 Glucuronide + Water -> D-glucuronate + Gemfibrozil M2 (Benzyl Alcohol Metabolite) + proton | cytosol | - | 1165945.3.4988_56.peg | -
GMFL_MI_GLC_GLCAASE: M1 Glucuronide beta-glucuronidase | M1 Glucuronide + Water -> D-glucuronate + Gemfibrozil M1 (4-Ring Hydroxylated Metabolite) + proton | cytosol | - | 1165945.3.4988_56.peg | -
GTACMP_GLCAASE: glucuronide-thiomethyl-acetaminophen conjugate beta-glucuronidase | glucuronide-thiomethyl-acetaminophen conjugate + Water -> D-glucuronate + thiomethyl-conjugate-acetaminophen | cytosol | - | 1165945.3.4988_56.peg | -
HKtpp: H+/K+ Gastric/Non-Gastric P-ATPase And ABC ATPase, periplasmatic | ATP [cytosol] + Water [cytosol] + potassium [periplasm] -> ADP [cytosol] + proton [periplasm] + potassium [cytosol] + hydrogenphosphate [cytosol] | several | 3.6.3.10, 3.6.3.12 | - | -
HST_37_DIGLC_GLCAASE: Hesperetin 3 7-Diglucuronide beta-glucuronidase | Water + Hesperetin 3,7-Diglucuronide -> D-glucuronate + Hesperetin 7-O-Glucuronide (Aglycone Of Hesperidin) | cytosol | - | 1165945.3.4988_56.peg | -
HST_7_GLC_GLCAASE: Hesperetin 7-O-Glucuronide (Aglycone Of Hesperidin) beta-glucuronidase | Water + Hesperetin 7-O-Glucuronide (Aglycone Of Hesperidin) -> D-glucuronate + Hesperetin | cytosol | - | 1165945.3.4988_56.peg | -
HST_37_DIGLC_GLCAASE2: Hesperetin 3 7-Diglucuronide beta-glucuronidase | Water + Hesperetin 3,7-Diglucuronide -> D-glucuronate + Hesperetin 3-O-Glucuronide (Aglycone Of Hesperidin) | cytosol | - | 1165945.3.4988_56.peg | -
HST_3_GLC_GLCAASE: Hesperetin 3-O-Glucuronide (Aglycone Of Hesperidin) beta-glucuronidase | Water + Hesperetin 3-O-Glucuronide (Aglycone Of Hesperidin) -> D-glucuronate + Hesperetin | cytosol | - | 1165945.3.4988_56.peg | -
HST_3GLC_7S_GLCAASE: Hesperetin 3-O-Glucuronide 7-Sulfate beta-glucuronidase | Water + Hesperetin 3-O-Glucuronide 7-Sulfate -> D-glucuronate + proton + Hesperetin 7-O-Sulfate | cytosol | - | 1165945.3.4988_56.peg | -
HST_7GLC_3S_GLCAASE: Hesperetin 7-O-Glucuronide 3-Sulfate beta-glucuronidase | Water + Hesperetin 7-O-Glucuronide 3-Sulfate -> D-glucuronate + proton + Hesperetin 3-O-Sulfate | cytosol | - | 1165945.3.4988_56.peg | -
IBUPGLUC_GLCAASE: ibuprofen acyl glucuronide beta-glucuronidase | Water + ibuprofen acyl glucuronide -> D-glucuronate + proton + ibuprofen-S | cytosol | - | 1165945.3.4988_56.peg | -
IMN_GLC_GLCAASE: Indomethacin Glucuronide beta-glucuronidase | Water + Indomethacin Glucuronide -> D-glucuronate + proton + Indomethacin | cytosol | - | 1165945.3.4988_56.peg | -
INV_M1_GLCAASE: Indanyl Glucuronide M1 beta-glucuronidase | Water + Indanyl Glucuronide M1 -> D-glucuronate + proton + Indinavir | cytosol | - | 1165945.3.4988_56.peg | -
ISOSORBIDE_5MN_GLC_GLCAASE: Isosorbide 5-Mononitrate 2-Beta-D-Glucuronide beta-glucuronidase | Water + Isosorbide 5-Mononitrate 2-Beta-D-Glucuronide -> D-glucuronate + Isosorbide 5-Mononitrate | cytosol | - | 1165945.3.4988_56.peg | -
KPROFEN_GLC_GLCAASE: Ketoprofen Glucuronide beta-glucuronidase | Water + Ketoprofen Glucuronide -> D-glucuronate + proton + Ketoprofen (2-(3-Benzoylphenyl)Propionic Acid) | cytosol | - | 1165945.3.4988_56.peg | -
LSTN1GLUC_GLCAASE: Losartan-N1-glucuronide beta-glucuronidase | Water + Losartan-N1-glucuronide -> D-glucuronate + proton + Losartan | cytosol | - | 1165945.3.4988_56.peg | -
LSTNM4_GLCAASE: Losartan-M4 (glucuronide derivative) beta-glucuronidase | Water + Losartan-M4 (glucuronide derivative) -> D-glucuronate + proton + Losartan-E3174/ losartan-M6 | cytosol | - | 1165945.3.4988_56.peg | -
LSTNM7_GLCAASE: Losartan-N2-glucuronide / Losartan-M7 beta-glucuronidase | Water + Losartan-N2-glucuronide / Losartan-M7 -> D-glucuronate + proton + Losartan | cytosol | - | 1165945.3.4988_56.peg | -
MDZGLC_GLCAASE: Midazolam-glucuronide beta-glucuronidase | Water + Midazolam-Glucuronide -> D-glucuronate + proton + Midazolam | cytosol | - | 1165945.3.4988_56.peg | -
MDZ_GLC_GLCAASE: Midazolam Glucuronide beta-glucuronidase | Water + Midazolam Glucuronide -> D-glucuronate + Midazolam | cytosol | - | 1165945.3.4988_56.peg | -
MISO_GLC_GLCAASE: Misonidazole Glucuronide beta-glucuronidase | Water + Misonidazole Glucuronide -> D-glucuronate + Misonidazole | cytosol | - | 1165945.3.4988_56.peg | -
MRPHN_3GLC_GLCAASE: Morphine 3-Glucuronide beta-glucuronidase | Water + Morphine 3-Glucuronide -> D-glucuronate + proton + Morphine | cytosol | - | 1165945.3.4988_56.peg | -
MRPHN_6GLC_GLCAASE: Morphine 6-Glucuronide beta-glucuronidase | Water + Morphine 6-Glucuronide -> D-glucuronate + proton + Morphine | cytosol | - | 1165945.3.4988_56.peg | -
MTZ_GLC_GLCAASE: Metronidazole Beta-D-Glucuronide beta-glucuronidase | Water + Metronidazole Beta-D-Glucuronide -> D-glucuronate + Metronidazole | cytosol | - | 1165945.3.4988_56.peg | -
NSLDP_M5_GLC_GLCAASE: Nisoldipine (M5) Glucuronide beta-glucuronidase | Water + Nisoldipine (M5) Glucuronide -> D-glucuronate + proton + Nisoldipine (M5) | cytosol | - | 1165945.3.4988_56.peg | -
NVERP_GLC_GLCAASE: Norverapamil Glucuronide beta-glucuronidase | Water + proton + Norverapamil Glucuronide -> D-glucuronate + Norverapamil | cytosol | - | 1165945.3.4988_56.peg | -
NVERPtepp: beta-glucuronidase reaction product export Norverapamil, periplasmatic | Norverapamil [cytosol] -> Norverapamil [periplasm] | several | - | - | -
NZP_NRepp: Nitrazepam Microbiota nitroreduction, periplasmatic | 3 proton [periplasm] + 3 Nicotinamide adenine dinucleotide phosphate - reduced [cytosol] + Nitrazepam, Benzalin, Neozepam [periplasm] <-> 7-Amino Nitrozepam [periplasm] + 2 Water [periplasm] + 3 Nicotinamide adenine dinucleotide phosphate [cytosol] | several | - | - | -
N_OH_PHTN_GLC_GLCAASE: N-Hydroxylated Phenacetin Glucuronide beta-glucuronidase | N-Hydroxylated Phenacetin Glucuronide + Water -> N-Hydroxylated Phenacetin + D-glucuronate | cytosol | - | 1165945.3.4988_56.peg | -
ODSM_EGLTMN_GLC_GLCAASE: O-Desmethylepigalantamine Glucuronide beta-glucuronidase | Water + O-Desmethylepigalantamine Glucuronide -> D-glucuronate + O-Desmethylepigalantamine | cytosol | - | 1165945.3.4988_56.peg | -
ODSM_GLTMN_GLC_GLCAASE: O-Desmethylgalantamine Glucuronide beta-glucuronidase | Water + O-Desmethylgalantamine Glucuronide -> D-glucuronate + O-Desmethylgalantamine | cytosol | - | 1165945.3.4988_56.peg | -
OH_ETR_GLC_GLCAASE: Etravarine Monohydroxylated Glucuronide (M7) beta-glucuronidase | Water + Etravarine Monohydroxylated Glucuronide (M7) -> D-glucuronate + proton + Etravarine Monohydroxylated (M1, M2, M3) | cytosol | - | 1165945.3.4988_56.peg | -
OH_PBL_GLC_GLCAASE: Phenobarbital O-Glucuronide beta-glucuronidase | Water + Phenobarbital O-Glucuronide -> D-glucuronate + P-Hydroxyphenobarbital | cytosol | - | 1165945.3.4988_56.peg | -
PHPPA_GLC_GLCAASE: 3-(3-Hydroxyphenyl)Propionate Glucuronide beta-glucuronidase | Water + 3-(3-Hydroxyphenyl)Propionate Glucuronide -> D-glucuronate + p-hydroxyphenylpropionic acid | cytosol | - | 1165945.3.4988_56.peg | -
PHTN_GLC_GLCAASE: Phenacetin Glucuronide beta-glucuronidase | Water + Phenacetin Glucuronide -> N-Hydroxylated Phenacetin + D-glucuronate | cytosol | - | 1165945.3.4988_56.peg | -
PROB_GLC_GLCAASE: Probenecid Acyl Beta-D-Glucuronide beta-glucuronidase | Water + Probenecid Acyl Beta-D-Glucuronide -> D-glucuronate + proton + Probenecid | cytosol | - | 1165945.3.4988_56.peg | -
PRONT_GLC_GLCAASE: Prontosil Glucuronide beta-glucuronidase | Water + Prontosil Glucuronide -> D-glucuronate + Prontosil | cytosol | - | 1165945.3.4988_56.peg | -
PROPL_GLC_GLCAASE: Propranolol Glucuronide beta-glucuronidase | Water + Propranolol Glucuronide -> D-glucuronate + Propranolol | cytosol | - | 1165945.3.4988_56.peg | -
PRX_MII_GLC_GLCAASE: Paroxetine Mii Glucuronide beta-glucuronidase | Water + Paroxetine Mii Glucuronide -> D-glucuronate + proton + Paroxetine Mii | cytosol | - | 1165945.3.4988_56.peg | -
PRX_MI_GLC_GLCAASE: Paroxetine Mi Glucuronide beta-glucuronidase | Water + Paroxetine Mi Glucuronide -> D-glucuronate + proton + Paroxetine Mi | cytosol | - | 1165945.3.4988_56.peg | -
PTVSTGLUC_GLCAASE: pitavastatin-glucuronide beta-glucuronidase | 2 Water + pitavastatin-glucuronide -> 2 D-glucuronate + 2 proton + pitavastatin | cytosol | - | 1165945.3.4988_56.peg | -
PVSGLUC_GLCAASE: pravastatin glucuronide beta-glucuronidase | Water + pravastatin glucuronide -> D-glucuronate + pravastatin | cytosol | - | 1165945.3.4988_56.peg | -
R406_GLC_GLCAASE: Lactam N-Glucuronide Of R406 beta-glucuronidase | Water + Lactam N-Glucuronide Of R406 -> D-glucuronate + proton + R406 | cytosol | - | 1165945.3.4988_56.peg | -
R529_GLC_GLCAASE: Glucuronide R529 beta-glucuronidase | Water + Glucuronide R529 -> D-glucuronate + proton + R529 | cytosol | - | 1165945.3.4988_56.peg | -
REGFNB_GLC_GLCAASE: Regorafenib-glucuronide beta-glucuronidase | Water + regorafenib-N-ß-glucuronide -> D-glucuronate + proton + Regorafenib | cytosol | - | 1165945.3.4988_56.peg | -
REP_GLC_GLCAASE: Repaglinide Acyl-Beta-D-Glucuronide beta-glucuronidase | Water + Repaglinide Acyl-Beta-D-Glucuronide -> D-glucuronate + proton + Repaglinide | cytosol | - | 1165945.3.4988_56.peg | -
RPN_104557_CB_GLC_GLCAASE: SKF 104557 Carbamyl Glucuronide beta-glucuronidase | Water + SKF 104557 Carbamyl Glucuronide -> Carbon dioxide + D-glucuronate + proton + SKF 104557 (N-Despropyl Ropinirole) | cytosol | - | 1165945.3.4988_56.peg | -
RPN_96990_GLC_GLCAASE: SKF 96990 Glucuronide beta-glucuronidase | Water + SKF 96990 Glucuronide -> D-glucuronate + SKF 96990 | cytosol | - | 1165945.3.4988_56.peg | -
RPN_OH_GLC_GLCAASE: SKF 89124 Glucuronide beta-glucuronidase | Water + SKF 89124 Glucuronide -> D-glucuronate + Hydroxy Ropinirole | cytosol | - | 1165945.3.4988_56.peg | -
RSVGLUC_GLCAASE: rosuvastatin-glucuronide beta-glucuronidase | 2 Water + rosuvastatin-glucuronide -> 2 D-glucuronate + 2 proton + rosuvastatin | cytosol | - | 1165945.3.4988_56.peg | -
R_6OH_WARF_GLC_GLCAASE: R-6-Hydroxywarfarin Glucuronate beta-glucuronidase | R-6-Hydroxywarfarin Glucuronate + Water -> R-6-Hydroxywarfarin + D-glucuronate + 2 proton | cytosol | - | 1165945.3.4988_56.peg | -
R_7OH_WARF_GLC_GLCAASE: R-7-Hydroxy Warfarin Glucuronate beta-glucuronidase | R-7-Hydroxy Warfarin Glucuronate + Water -> R-7-Hydroxywarfarin + D-glucuronate + 2 proton | cytosol | - | 1165945.3.4988_56.peg | -
R_8OH_WARF_GLC_GLCAASE: R-8-Hydroxywarfarin Glucuronate beta-glucuronidase | R-8-Hydroxywarfarin Glucuronate + Water -> R-8-Hydroxywarfarin + D-glucuronate + 2 proton | cytosol | - | 1165945.3.4988_56.peg | -
SCH_488128_GLCAASE: SCH 488128 beta-glucuronidase | Water + SCH 488128 -> Ezetimibe + D-glucuronate | cytosol | - | 1165945.3.4988_56.peg | -
SCH_57871_GLC_GLCAASE: SCH 57871 Glucuronide beta-glucuronidase | Water + SCH 57871 Glucuronide -> D-glucuronate + SCH 57871 | cytosol | - | 1165945.3.4988_56.peg | -
SELRdmqpp: Selenate reductase (2-demethylmenaquinone), periplasmatic | 2-Demethylmenaquinol 8 [cytosol] + selenate [periplasm] -> 2-Demethylmenaquinone 8 [cytosol] + Water [periplasm] + selenite [periplasm] | several | - | - | -
SELRmqpp: Selenate reductase (Menaquinol), periplasmatic | Menaquinol 8 [cytosol] + selenate [periplasm] -> Water [periplasm] + Menaquinone 8 [cytosol] + selenite [periplasm] | several | - | - | -
SFND_1689_GLC_GLCAASE: Nw 1689 Acyl Glucuronide beta-glucuronidase | Water + Nw 1689 Acyl Glucuronide -> D-glucuronate + proton + Nw 1689 (N-Dealkylated Safinamide) | cytosol | - | 1165945.3.4988_56.peg | -
SFTZ_GLC_GLCAASE: Sulfathiazole Glucuronide beta-glucuronidase | Water + Sulfathiazole Glucuronide -> D-glucuronate + Sulfathiazole | cytosol | - | 1165945.3.4988_56.peg | -
SIMVGLUC_GLCAASE: simvastatin-acyl-glucuronide beta-glucuronidase | Water + simvastatin-acyl-glucuronide -> D-glucuronate + proton + simvastatin dihydroxy acid form | cytosol | - | 1165945.3.4988_56.peg | -
SMAP_GLC_GLCAASE: 2-Sulfamoylacetylphenol Glucuronide beta-glucuronidase | Water + 2-Sulfamoylacetylphenol Glucuronide -> D-glucuronate + proton + 2-Sulfamoylacetylphenol | cytosol | - | 1165945.3.4988_56.peg | -
SN38G_GLCAASE: SN38 glucuronide beta-glucuronidase | Water + SN38 glucuronide -> D-glucuronate + proton + SN-38 | cytosol | - | 1165945.3.4988_56.peg | -
SPZ_GLC_GLCAASE: Sulfinpyrazone Glucuronide beta-glucuronidase | Water + Sulfinpyrazone Glucuronide -> D-glucuronate + Sulfinpyrazone | cytosol | - | 1165945.3.4988_56.peg | -
SPZ_SFN_GLC_GLCAASE: Sulfinpyrazone Sulfone Glucuronide beta-glucuronidase | Water + Sulfinpyrazone Sulfone Glucuronide -> D-glucuronate + Sulfinpyrazone Sulfone | cytosol | - | 1165945.3.4988_56.peg | -
STG_M3_GLCAASE: Sitagliptin M3 (Ether Glucuronide Conjugate Of A Hydroxylated Derivative) beta-glucuronidase | Water + Sitagliptin M3 (Ether Glucuronide Conjugate Of A Hydroxylated Derivative) -> D-glucuronate + Sitagliptin | cytosol | - | 1165945.3.4988_56.peg | -
STG_M4_GLCAASE: Sitagliptin M4 (N-Carbomyl Glucuronide Conjugate) beta-glucuronidase | Water + proton + Sitagliptin M4 (N-Carbomyl Glucuronide Conjugate) -> Carbon dioxide + D-glucuronate + Sitagliptin | cytosol | - | 1165945.3.4988_56.peg | -
S_4OH_WARF_GLC_GLCAASE: S-4-Hydroxywarfarin Glucuronate beta-glucuronidase | S-4-Hydroxywarfarin Glucuronate + Water -> S-4-Hydroxywarfarin + D-glucuronate + 2 proton | cytosol | - | 1165945.3.4988_56.peg | -
S_6OH_WARF_GLC_GLCAASE: S-6-Hydroxywarfarin Glucuronate beta-glucuronidase | S-6-Hydroxywarfarin Glucuronate + Water -> S-6-Hydroxywarfarin + D-glucuronate + 2 proton | cytosol | - | 1165945.3.4988_56.peg | -
TAT_GLCAASE: N-(2-Methyl-3-Chlorophenyl)-Anthranilic Acid beta-glucuronidase | Water + N-(2-Methyl-3-Chlorophenyl)-Anthranilic Acid -> D-glucuronate + proton + Tolfenamic Acid | cytosol | - | 1165945.3.4988_56.peg | -
TGZ_GLC_GLCAASE: Troglitazone Glucuronide beta-glucuronidase | Water + Troglitazone Glucuronide -> D-glucuronate + Troglitazone | cytosol | - | 1165945.3.4988_56.peg | -
THD2pp: NAD(P) transhydrogenase, periplasmatic | 2 proton [periplasm] + Nicotinamide adenine dinucleotide - reduced [cytosol] + Nicotinamide adenine dinucleotide phosphate [cytosol] -> 2 proton [cytosol] + Nicotinamide adenine dinucleotide [cytosol] + Nicotinamide adenine dinucleotide phosphate - reduced [cytosol] | several | 1.6.1.1 | - | -
TLF_A_M1_GLCAASE: N-(2-Hydroxymethyl-3-Chlorophenyl)-Anthranilic Acid beta-glucuronidase | Water + N-(2-Hydroxymethyl-3-Chlorophenyl)-Anthranilic Acid -> D-glucuronate + proton + Tolfenamic Acid 2 | cytosol | - | 1165945.3.4988_56.peg | -
TLF_A_M2_GLCAASE: N-(2-Hydroxymethyl-3-Chloro-4-Hydroxyphenyl)-Anthranilic Acid beta-glucuronidase | Water + N-(2-Hydroxymethyl-3-Chloro-4-Hydroxyphenyl)-Anthranilic Acid -> D-glucuronate + proton + Tolfenamic Acid 2A | cytosol | - | 1165945.3.4988_56.peg | -
TLF_A_M3_GLCAASE: N-(2-Formyl-3-Chlorophenyl) Anthranilic Acid beta-glucuronidase | Water + N-(2-Formyl-3-Chlorophenyl) Anthranilic Acid -> D-glucuronate + proton + Tolfenamic Acid 3 | cytosol | - | 1165945.3.4988_56.peg | -
TLF_A_M4A_GLCAASE: Tolfenamic Acid M4A beta-glucuronidase | Water + Tolfenamic Acid M4A -> D-glucuronate + proton + Tolfenamic Acid 1A | cytosol | - | 1165945.3.4988_56.peg | -
TLF_A_M4_GLCAASE: N-(2-Methyl-3- Chloro-4-Hydroxyphenyl)-Anthranilic Acid beta-glucuronidase | Water + N-(2-Methyl-3- Chloro-4-Hydroxyphenyl)-Anthranilic Acid -> D-glucuronate + proton + Tolfenamic Acid 1A | cytosol | - | 1165945.3.4988_56.peg | -
TLF_A_M5A_GLCAASE: Tolfenamic Acid M5A beta-glucuronidase | Water + Tolfenamic Acid M5A -> D-glucuronate + Tolfenamic Acid 1B | cytosol | - | 1165945.3.4988_56.peg | -
TLF_A_M5B_GLCAASE: Tolfenamic Acid M5B beta-glucuronidase | Water + Tolfenamic Acid M5B -> D-glucuronate + N-(2-Methyl-3-Chloro-5-Hydroxyphenyl)-Anthranilic Acid | cytosol | - | 1165945.3.4988_56.peg | -
TLF_A_M5_GLCAASE: N-(2-Methyl-3-Chloro-5-Hydroxyphenyl)-Anthranilic Acid beta-glucuronidase | Water + N-(2-Methyl-3-Chloro-5-Hydroxyphenyl)-Anthranilic Acid -> D-glucuronate + proton + Tolfenamic Acid 1B | cytosol | - | 1165945.3.4988_56.peg | -
TLF_A_M6_GLCAASE: N-(2-Carboxy-3-Chlorophenyl)-Anthranilic Acid beta-glucuronidase | Water + N-(2-Carboxy-3-Chlorophenyl)-Anthranilic Acid -> D-glucuronate + proton + Tolfenamic Acid 4 | cytosol | - | 1165945.3.4988_56.peg | -
TLF_A_M9_GLCAASE: N-(2-Methyl-3-Chloro-4-Metoxyphenyl)-Anthranilic Acid beta-glucuronidase | Water + N-(2-Methyl-3-Chloro-4-Metoxyphenyl)-Anthranilic Acid -> D-glucuronate + proton + Tolfenamic Acid 1X | cytosol | - | 1165945.3.4988_56.peg | -
TLMS_GLC_GLCAASE: Telmisartan Glucuronide beta-glucuronidase | Water + Telmisartan Glucuronide -> D-glucuronate + proton + Telmisartan | cytosol | - | 1165945.3.4988_56.peg | -
TOLCP_AC_GLC_GLCAASE: Tolcapone N-Acetyl Amino Glucuronide beta-glucuronidase | Water + Tolcapone N-Acetyl Amino Glucuronide -> D-glucuronate + Tolcapone N-Acetyl Amino Metabolite | cytosol | - | 1165945.3.4988_56.peg | -
TOLCP_AM_GLC_GLCAASE: Tolcapone Amine Glucuronide beta-glucuronidase | Water + Tolcapone Amine Glucuronide -> D-glucuronate + Tolcapone Amine Derivative | cytosol | - | 1165945.3.4988_56.peg | -
TOLCP_GLC_GLCAASE: Tolcapone 3-Beta-D-Glucuronide beta-glucuronidase | Water + Tolcapone 3-Beta-D-Glucuronide -> D-glucuronate + Tolcapone | cytosol | - | 1165945.3.4988_56.peg | -
TPNO_1GLC_4G_GLCAASE: Tempol 1-O-Glucuronide And 4-O-Glucoside beta-glucuronidase | Water + Tempol 1-O-Glucuronide And 4-O-Glucoside -> D-glucuronate + proton + Tempol 4-O-Glucoside | cytosol | - | 1165945.3.4988_56.peg | -
TPNO_4GLC_GLCAASE: Tempol 4-O-Glucuronide beta-glucuronidase | Water + Tempol 4-O-Glucuronide -> D-glucuronate + proton + Tempol Hydroxylamine | cytosol | - | 1165945.3.4988_56.peg | -
TSACMGLUC_GLCAASE: thiomethyl-sulphoxide-acetaminophen-glucuronide beta-glucuronidase | Water + thiomethyl-sulphoxide-acetaminophen-glucuronide -> D-glucuronate + thiomethyl-sulphoxide-conjugate-acetaminophen | cytosol | - | 1165945.3.4988_56.peg | -
ELTR_M3_GLCAASE: Eltrombopag M3 (Glucuronide Conjugate) beta-glucuronidase | 2 S-Adenosyl-L-homocysteine + Eltrombopag M3 (Glucuronide Conjugate) + 4 proton + 2 Nicotinamide adenine dinucleotide - reduced -> 2 S-Adenosyl-L-methionine + D-glucuronate + 2 Nicotinamide adenine dinucleotide + Sb-611855 (Intermediate Of M3) | cytosol | - | 1165945.3.4988_56.peg | -
GLC3MEACP_GLCAASE: glucuronide-conjugate of 3-methoxy-acetaminophen beta-glucuronidase | S-Adenosyl-L-methionine + glucuronide-conjugate of 3-methoxy-acetaminophen + Water -> 3-methoxy-acetaminophen + S-Adenosyl-L-homocysteine + D-glucuronate + proton | cytosol | - | 1165945.3.4988_56.peg | -